Rhizobium_SEED_model (davidarturolr/BCOM4102): Glyoxylate and dicarboxylate metabolism
Organism: an organism or community that the file does not name
4 reactions and 8 genes.
The model file names no subsystems; reactions are grouped by the subsystem or pathway that their identifiers have in BiGG, VMH, KEGG or MetaCyc, so a group may be only a fragment of its pathway.

reaction | equation | compartment | EC | gene rule | PMID
rxn03440_c0: rxn03440 | L-erythro-3-Methylmalyl-CoA <=> H2O + Mesaconyl-CoA | cytosol_0 | 4.2.1.148 | fig|6666666.757264.peg.27 or fig|6666666.757264.peg.18 or fig|6666666.757264.peg.26 | -
rxn01453_c0: 3 Hydroxybutanoyl CoA NADP plus oxidoreductase | NADP + (R)-3-Hydroxybutanoyl-CoA <=> NADPH + H+ + Acetoacetyl-CoA | cytosol_0 | 1.1.1.36 | (fig|6666666.757264.peg.871 or fig|6666666.757264.peg.415) or (fig|6666666.757264.peg.871 or fig|6666666.757264.peg.415) | -
rxn00980_c0: 2-Phosphoglycolate phosphohydrolase | H2O + 2-Phosphoglycolate => Phosphate + Glycolate | cytosol_0 | 3.1.3.18 | fig|6666666.757264.peg.136 or fig|6666666.757264.peg.705 | -
rxn01014_c0: hydroxypyruvate carboxy lyase glycolaldehyde forming | H+ + Hydroxypyruvate <=> CO2 + Glycolaldehyde | cytosol_0 | 4.1.1.40 | fig|6666666.757264.peg.392 | -